One subsystem of Path2Models BMID000000141046, a genome-scale metabolic model of Bordetella petrii (strain ATCC BAA-461 / DSM 12804 / CCUG 43448): 19 reactions and 30 genes.
The model assigns no subsystems; reactions are grouped by the KEGG pathway of their KEGG reaction, so a group may be only a fragment of its pathway. Arrows are two-way because the pipeline did not curate directions.

reaction | equation | compartment | EC | gene rule | PMID
D-glycero-beta-D-manno-heptose-7-phosphate aldose-ketose-isomerase | sedoheptulose 7-phosphate(2-) ⇌ D-glycero-beta-D-manno-heptose 7-phosphate | intracellular | 5.3.1.28 | Bpet0438 | -
D-glycero-beta-D-manno-heptose 1,7-bisphosphate 7-phosphohydrolase | D-glycero-beta-D-manno-heptose 1,7-bisphosphate + H2O ⇌ D-glycero-beta-D-manno-heptose 1-phosphate + phosphate | intracellular | 3.1.3.82 | Bpet0777 or MetaCyc_GJBO_788_MONOMER | -
ATP:D-glycero-beta-D-manno-heptose 1-phosphate adenylyltransferase | H(+) + D-glycero-beta-D-manno-heptose 1-phosphate + ATP ⇌ diphosphate(3-) + ADP-D-glycero-D-manno-heptose(2-) | intracellular | 2.7.7.70 | MetaCyc_GJBO_1918_MONOMER | -
ADP-D-glycero-D-manno-heptose 6-epimerase | ADP-D-glycero-D-manno-heptose(2-) ⇌ ADP-L-glycero-beta-D-manno-heptose | intracellular | 5.1.3.20 | Bpet1895 or MetaCyc_GJBO_1919_MONOMER | -
CTP:3-deoxy-D-manno-octulosonate cytidylyltransferase | H(+) + diphosphate(3-) + CMP-3-deoxy-D-manno-octulosonate ⇌ CTP(3-) + 3-deoxy-D-manno-octulosonate | intracellular | 2.7.7.38 | Bpet2672 or MetaCyc_GJBO_2700_MONOMER | -
3-Deoxy-D-manno-octulosonate-8-phosphate 8-phosphohydrolase | phosphate + 3-deoxy-D-manno-octulosonate ⇌ 8-phosphonato-3-deoxy-D-manno-oct-2-ulosonate(3-) + H2O | intracellular | 3.1.3.45 | Bpet0452 or MetaCyc_GJBO_455_MONOMER | -
phosphoenolpyruvate:D-arabinose-5-phosphate C-(1-carboxyvinyl)transferase (phosphate-hydrolysing, 2-carboxy-2-oxoethyl-forming) | D-arabinose 5-phosphate + H2O + phosphoenolpyruvate ⇌ 8-phosphonato-3-deoxy-D-manno-oct-2-ulosonate(3-) + phosphate | intracellular | 2.5.1.55, 4.1.2.16 | Bpet1801 or MetaCyc_GJBO_1825_MONOMER | -
R05146 | (KDO)2-(lauroyl)-lipid IVA + holo-[acyl-carrier protein] ⇌ a dodecanoyl-[acp] + (KDO)2-lipid IVA | intracellular | 2.3.1.- | Bpet4782 or Bpet4783 or MetaCyc_GJBO_4853_MONOMER or MetaCyc_GJBO_4854_MONOMER | -
CMP-3-deoxy-D-manno-oct-2-ulosonate:(KDO)-lipid IVA 3-deoxy-D-manno-oct-2-ulosonate transferase | H(+) + CMP + (KDO)2-lipid IVA ⇌ (KDO)-lipid IVA + CMP-3-deoxy-D-manno-octulosonate | intracellular | 2.4.99.13 | Bpet4812 or MetaCyc_GJBO_4883_MONOMER | -
CMP-3-deoxy-D-manno-oct-2-ulosonate:lipid IVA 3-deoxy-D-manno-oct-2-ulosonate transferase | H(+) + (KDO)-lipid IVA + CMP ⇌ lipid IVA(4-) + CMP-3-deoxy-D-manno-octulosonate | intracellular | 2.4.99.12 | Bpet4812 or MetaCyc_GJBO_4883_MONOMER | -
ATP:2,3,2',3'-tetrakis(3-hydroxytetradecanoyl)-D-glucosaminyl-beta-D-1,6-glucosaminyl-alpha-phosphate 4-O'-phosphotransferase | H(+) + lipid IVA(4-) + ADP ⇌ lipid A disaccharide + ATP | intracellular | 2.7.1.130 | Bpet2670 or MetaCyc_GJBO_2698_MONOMER | -
UDP-2,3-bis(3-hydroxytetradecanoyl)glucosamine:2,3-bis-(3-hydroxytetradecanoyl)-alpha-D-glucosaminyl-1-phosphate 2,3-bis(3-hydroxytetradecanoyl)-glucosaminyltransferase | H(+) + lipid A disaccharide + UDP ⇌ UDP-2,3-bis(3-hydroxytetradecanoyl)-D-glucosamine(2-) + lipid X(2-) | intracellular | 2.4.1.182 | Bpet2522 or MetaCyc_GJBO_2549_MONOMER | -
UDP-2,3-bis[(3R)-3-hydroxymyristoyl]-alpha-D-glucosamine 2,3-bis[(3R)-3-hydroxymyristoyl]-beta-D-glucosaminyl 1-phosphate phosphohydrolase | 2 H(+) + lipid X(2-) + UMP(2-) ⇌ UDP-2,3-bis(3-hydroxytetradecanoyl)-D-glucosamine(2-) + H2O | intracellular | 3.6.1.54 | Bpet3454 or MetaCyc_GJBO_3504_MONOMER | -
(3R)-3-hydroxymyristoyl-[acyl-carrier protein]:UDP-3-O-[(3R)-3-hydroxymyristoyl]-alpha-D-glucosamine N-acetyltransferase | UDP-2,3-bis(3-hydroxytetradecanoyl)-D-glucosamine(2-) + holo-[acyl-carrier protein] ⇌ (3R)-3-Hydroxytetradecanoyl-[acyl-carrier protein] + UDP-3-O-[(3R)-3-hydroxytetradecanoyl]-D-glucosamine(1-) | intracellular | 2.3.1.191 | Bpet2525 | -
(R)-3-Hydroxytetradecanoly-[acyl-carrier-protein]:UDP-N-acetyl-glucosamine 3-O-(3-hydroxytetradecanoyl)transferase | UDP-3-O-[(3R)-3-hydroxytetradecanoyl]-N-acetyl-alpha-D-glucosamine + holo-[acyl-carrier protein] ⇌ (3R)-3-Hydroxytetradecanoyl-[acyl-carrier protein] + UDP-N-acetyl-alpha-D-glucosamine(2-) | intracellular | 2.3.1.129 | Bpet2523 | -
UDP-3-O-[(3R)-3-hydroxymyristoyl]-N-acetylglucosamine amidohydrolase | H2O + UDP-3-O-[(3R)-3-hydroxytetradecanoyl]-N-acetyl-alpha-D-glucosamine ⇌ UDP-3-O-[(3R)-3-hydroxytetradecanoyl]-D-glucosamine(1-) + acetate | intracellular | 3.5.1.108 | Bpet0703 or MetaCyc_GJBO_712_MONOMER | -
ATP:(KDO)-lipid IVA 3-deoxy-alpha-D-manno-oct-2-ulopyranose 4-phosphotransferase | H(+) + 4-phospho-(KDO)-lipid IVA + ADP ⇌ (KDO)-lipid IVA + ATP | intracellular | 2.7.1.166 | Bpet1947 or MetaCyc_GJBO_1971_MONOMER | -
D-glycero-alpha-D-manno-heptose 1,7-bisphosphate 7-phosphohydrolase | H2O + D-glycero-alpha-D-manno-heptose 1,7-bisphosphate ⇌ D-glycero-alpha-D-manno-heptose 1-phosphate + phosphate | intracellular | 3.1.3.83 | Bpet0777 | -
D-glycero-alpha-D-manno-heptose 7-phosphate aldose-ketose-isomerase | sedoheptulose 7-phosphate(2-) ⇌ D-glycero-alpha-D-manno-heptose 7-phosphate | intracellular | 5.3.1.28 | Bpet0438 | -

Genes: Bpet2672, MetaCyc_GJBO_2700_MONOMER, Bpet0452, MetaCyc_GJBO_455_MONOMER, Bpet2670, MetaCyc_GJBO_2698_MONOMER, Bpet2522, MetaCyc_GJBO_2549_MONOMER, Bpet0438, Bpet0777, MetaCyc_GJBO_788_MONOMER, Bpet4782, Bpet4783, MetaCyc_GJBO_4853_MONOMER, MetaCyc_GJBO_4854_MONOMER, Bpet4812, MetaCyc_GJBO_4883_MONOMER, Bpet1895, MetaCyc_GJBO_1919_MONOMER, Bpet3454, MetaCyc_GJBO_3504_MONOMER, Bpet1801, MetaCyc_GJBO_1825_MONOMER, Bpet2525, Bpet0703, MetaCyc_GJBO_712_MONOMER, Bpet2523, Bpet1947, MetaCyc_GJBO_1971_MONOMER, MetaCyc_GJBO_1918_MONOMER

Subsystem: Lipopolysaccharide biosynthesis